Carbon fixation in photosynthetic organisms - Candidatus Liberibacter asiaticus gxpsy
KEGG pathway laa00710
Organism: Candidatus Liberibacter asiaticus gxpsy (Prokaryotes > Bacteria > Alphaproteobacteria > Liberibacter)
Projected from a reference pathway through KEGG orthologs, so not all of it need apply to this organism.
Class: Metabolism > Energy metabolism

Reductive pentose phosphate cycle (Calvin cycle) (module M00165, partly present)
Step 1: CO2 + D-Ribulose 1,5-bisphosphate => 3-Phospho-D-glycerate. Reaction R00024. No gene is listed for this step.
Step 2: 3-Phospho-D-glycerate => 3-Phospho-D-glyceroyl phosphate. ATP + 3-Phospho-D-glycerate <=> ADP + 3-Phospho-D-glyceroyl phosphate (R01512, EC 2.7.2.3). Catalysed by phosphoglycerate kinase: WSI_02695.
Step 3: 3-Phospho-D-glyceroyl phosphate => D-Glyceraldehyde 3-phosphate. D-Glyceraldehyde 3-phosphate + Orthophosphate + NAD+ <=> 3-Phospho-D-glyceroyl phosphate + NADH + H+ (R01061, EC 1.2.1.12). Catalysed by glyceraldehyde 3-phosphate dehydrogenase (phosphorylating): WSI_02690.
Step 4: D-Glyceraldehyde 3-phosphate <=> Glycerone phosphate (R01015, EC 5.3.1.1). Catalysed by triosephosphate isomerase (TIM): WSI_00320.
Step 5: D-Glyceraldehyde 3-phosphate + Glycerone phosphate => D-Fructose 1,6-bisphosphate. D-Fructose 1,6-bisphosphate <=> Glycerone phosphate + D-Glyceraldehyde 3-phosphate (R01068, EC 4.1.2.13). Catalysed by fructose-bisphosphate aldolase, class I: WSI_02700.
Step 6: D-Fructose 1,6-bisphosphate => D-Fructose 6-phosphate. Reaction R00762. No gene is listed for this step.
Step 7: D-Fructose 6-phosphate + D-Glyceraldehyde 3-phosphate <=> D-Erythrose 4-phosphate + D-Xylulose 5-phosphate (R01067, EC 2.2.1.1). Catalysed by transketolase: WSI_02685.
Step 8: D-Erythrose 4-phosphate + Glycerone phosphate => Sedoheptulose 1,7-bisphosphate. Sedoheptulose 1,7-bisphosphate <=> Glycerone phosphate + D-Erythrose 4-phosphate (R01829, EC 4.1.2.13). Catalysed by fructose-bisphosphate aldolase, class I: WSI_02700.
Step 9: From the product of step 7: D-Erythrose 4-phosphate + D-Fructose 6-phosphate => Sedoheptulose 7-phosphate + D-Glyceraldehyde 3-phosphate. Reaction R08575. No gene is listed for this step.
Step 10: From the product of step 8: Sedoheptulose 1,7-bisphosphate => Sedoheptulose 7-phosphate. Reaction R01845. No gene is listed for this step.
Step 11: Sedoheptulose 7-phosphate + D-Glyceraldehyde 3-phosphate <=> D-Ribose 5-phosphate + D-Xylulose 5-phosphate (R01641, EC 2.2.1.1). Catalysed by transketolase: WSI_02685.
Step 12: D-Ribose 5-phosphate <=> D-Ribulose 5-phosphate (R01056, EC 5.3.1.6). Catalysed by ribose 5-phosphate isomerase A: WSI_04610.
Step 13: From the product of step 11: D-Xylulose 5-phosphate => D-Ribulose 5-phosphate. D-Ribulose 5-phosphate <=> D-Xylulose 5-phosphate (R01529, EC 5.1.3.1). Catalysed by ribulose-phosphate 3-epimerase: WSI_04205.
Step 14: D-Ribulose 5-phosphate => D-Ribulose 1,5-bisphosphate. Reaction R01523. No gene is listed for this step.

Further reactions
Oxaloacetate => (S)-Malate. (S)-Malate + NAD+ <=> Oxaloacetate + NADH + H+ (R00342, EC 1.1.1.37). Catalysed by malate dehydrogenase: WSI_04580.
Oxaloacetate => Phosphoenolpyruvate. ATP + Oxaloacetate <=> ADP + Phosphoenolpyruvate + CO2 (R00341, EC 4.1.1.49). Catalysed by phosphoenolpyruvate carboxykinase (ATP): WSI_01820.
(S)-Malate <=> Pyruvate + CO2. (S)-Malate + NADP+ <=> Pyruvate + CO2 + NADPH + H+ (R00216, EC 1.1.1.40). Catalysed by malate dehydrogenase (oxaloacetate-decarboxylating)(NADP+): WSI_00005.
